Alternate Carbon and Nitrogen source, Amines and Polyamines Metabolism in an organism or community that the file does not name
Subsystem of 459_or_mb1_mdr_rdr_dp_mb2_lib_bz_fix (JorgeAEP/JorgeEspejel_MasterThesis), a genome-scale metabolic model of an organism or community that the file does not name. It holds 24 reactions and 24 genes.
The model file names no subsystems; reactions are grouped by the subsystem or pathway that their identifiers have in BiGG, VMH, KEGG or MetaCyc, so a group may be only a fragment of its pathway.

reaction | equation | compartment | EC | gene rule | PMID
BETALDHy: Betaine-aldehyde dehydrogenase | Betaine aldehyde + H2O + NADP+ -> Glycine betaine + 2 H+ + NADPH | cytosol | 1.2.1.8 | FOINLA_02225 or FOINLA_03567 | -
GBDM: Glycine betaine demethylase | Glycine betaine + H2O + O2 -> N,N-Dimethylglycine + Formaldehyde + Hydrogen peroxide | cytosol | - | FOINLA_01516 | -
DMGDH2: Dimethylglycine dehydrogenase | N,N-Dimethylglycine + H2O + NAD+ <-> Formaldehyde + H+ + NADH + Sarcosine | cytosol | - | FOINLA_03465 and FOINLA_03466 | -
SARCOX2: Sarcosine oxidase  tetrahydrofolate dependent | O2 + Sarcosine + 5,6,7,8-Tetrahydrofolate -> Glycine + Hydrogen peroxide + 5,10-Methylenetetrahydrofolate | cytosol | - | FOINLA_02080 and FOINLA_02081 and FOINLA_02082 and FOINLA_05537 | -
CHOLSH: CHOLINE-SULFATASE-RXN | Choline sulfate + H2O -> Choline + H+ + Sulfate | cytosol | 3.1.6.6 | FOINLA_03568 | -
CRNDH: Carnitine 3 dehydrogenase | L-Carnitine + NAD+ -> 3 dehydrocarnitine + H+ + NADH | cytosol | - | FOINLA_05180 | -
OCOAT4: 3 oxoacid CoA transferase  Succinyl CoA dehydrocarnitine | 3 dehydrocarnitine + Succinyl-CoA -> 3 dehydrocarnitine coenzyme A + Succinate | cytosol | - | - | -
GLYBACT1r: Glycine betaine CoA C acetyltransferase | CoA + 3 dehydrocarnitine coenzyme A <-> Acetyl-CoA + Glycine betaine coenzyme A | cytosol | - | FOINLA_02481 or FOINLA_05179 | -
GLYBCOAT: Glycine betaine CoA thioesterase | Glycine betaine coenzyme A + H2O -> CoA + Glycine betaine + H+ | cytosol | - | - | -
CRTNIH: Creatinine iminohydrolase | Creatinine + H2O + H+ -> N Methylhydantoin + Ammonium | cytosol | - | FOINLA_07036 | -
NMTHDA: N methylhydantoinase  ATP hydrolysing | ATP + 2 H2O + N Methylhydantoin -> N Carbamoylsarcosine + ADP + 2 H+ + Phosphate | cytosol | - | FOINLA_05790 and FOINLA_05791 | -
CARBSARAH: N carbamoylsarcosine amidohydrolase | N Carbamoylsarcosine + H2O + 2 H+ -> CO2 + Ammonium + Sarcosine | cytosol | - | FOINLA_05830 | -
PTRCTA2: Putrescine Transaminase  pyruvate | Putrescine + Pyruvate -> 4-Aminobutanal + L-Alanine | cytosol | - | FOINLA_05793 | -
GG15DAPAH: Gamma glutamyl delta amino valeric acid hydrolase | Gamma glutamyl gamma delta Aminovalerate acid + H2O -> 5-Aminopentanoate + L-Glutamate | cytosol | - | FOINLA_02093 | -
GG15DAPS: Gamma glutamyl cadaverine synthase | 1,5-Diaminopentane + ATP + L-Glutamate -> ADP + Gamma glutamyl cadaverine synthase + H+ + Phosphate | cytosol | - | FOINLA_03289 or FOINLA_05574 | -
GG15DAPO: Gamma glutamyl cadaverine oxidase | Gamma glutamyl cadaverine synthase + H2O + O2 -> Gamma glutamyl delta Aminopentanal + Hydrogen peroxide + Ammonium | cytosol | - | FOINLA_03288 or FOINLA_05573 | -
GG15DAPDxr: Gamma glutamyl delta aminovalerate dehydrogenase | Gamma glutamyl delta Aminopentanal + H2O + NAD+ <-> Gamma glutamyl gamma delta Aminovalerate acid + 2 H+ + NADH | cytosol | - | FOINLA_06065 | -
GGDAPS: Gamma glutamyl diaminopropane synthase | 1 3 Diaminopropane + ATP + L-Glutamate -> ADP + Gamma glutamyl diaminopropane + H+ + Phosphate | cytosol | - | FOINLA_03289 or FOINLA_05574 | -
GGDAPO: Gamma glutamyl diaminopropane oxidase | Gamma glutamyl diaminopropane + H2O + O2 -> Gamma glutamyl beta Aminopropion aldehyde + Hydrogen peroxide + Ammonium | cytosol | - | - | -
GGDAPDxr: Gamma glutamyl beta aminopropionate dehydrogenase | Gamma glutamyl beta Aminopropion aldehyde + H2O + NAD+ <-> Gamma glutamyl gamma beta Aminopropionate + 2 H+ + NADH | cytosol | - | FOINLA_06065 | -
GGDAPAH: Gamma glutamyl beta aminopropionic acid hydrolase | Gamma glutamyl gamma beta Aminopropionate + H2O -> Beta-Alanine + L-Glutamate | cytosol | - | FOINLA_02093 | -
GGSPMDS: Gamma glutamyl spermidine synthase | ATP + L-Glutamate + Spermidine -> ADP + Gamma glutamyl spermidine + H+ + Phosphate | cytosol | - | FOINLA_03289 | -
GGSPMDO: Gamma glutamyl spermidine oxidase | Gamma glutamyl spermidine + H2O + O2 -> 1 3 Diaminopropane + Gamma-glutamyl-gamma-butyraldehyde + Hydrogen peroxide | cytosol | - | FOINLA_03288 or FOINLA_05573 | -
GGGABADxr: Gamma glutamyl gamma aminobutyric acid dehydrogenase | Gamma-glutamyl-gamma-butyraldehyde + H2O + NAD+ <-> Gamma-glutamyl-gamma aminobutyric acid + 2 H+ + NADH | cytosol | - | FOINLA_06065 | -

Genes: FOINLA_02225, FOINLA_03567, FOINLA_05830, FOINLA_03568, FOINLA_05180, FOINLA_07036, FOINLA_03465, FOINLA_03466, FOINLA_01516, FOINLA_02093, FOINLA_06065, FOINLA_03288, FOINLA_05573, FOINLA_03289, FOINLA_05574, FOINLA_02481, FOINLA_05179, FOINLA_05790, FOINLA_05791, FOINLA_05793, FOINLA_02080, FOINLA_02081, FOINLA_02082, FOINLA_05537